# Nitrogen metabolism - Psychrobacter sp. KH172YL61
KEGG pathway pky00910
Organism: Psychrobacter sp. KH172YL61 (Prokaryotes > Bacteria > other Gammaproteobacteria > Psychrobacter)
Derived from the reference map by orthology, which does not show that the pathway is active here.
Class: Metabolism > Energy metabolism

[Assimilatory nitrate reduction, nitrate => ammonia (module M00531, partly present)]
1) Nitrate <=> Nitrite. Nitrite + Acceptor + H2O <=> Nitrate + Reduced acceptor (R00798, EC 1.7.99.-). Catalysed by assimilatory nitrate reductase catalytic subunit: PKHYL_11210.
2) Nitrite => Ammonia. Ammonia + 3 NAD+ + 2 H2O <=> Nitrite + 3 NADH + 3 H+ (R00787, EC 1.7.1.15, 1.7.1.4). Catalysed by nitrite reductase (NADH) large subunit: PKHYL_11150; nitrite reductase (NADH) small subunit: nirD (PKHYL_11120); nitrite reductase [NAD(P)H] large subunit: PKHYL_11200. Alternatively: Ammonia + 3 NADP+ + 2 H2O <=> Nitrite + 3 NADPH + 3 H+ (R00789, EC 1.7.1.4). Catalysed by nitrite reductase [NAD(P)H] large subunit: PKHYL_11200.

[Further reactions]
* L-Glutamate <=> Ammonia. L-Glutamate + NADP+ + H2O <=> 2-Oxoglutarate + Ammonia + NADPH + H+ (R00248, EC 1.4.1.13). Catalysed by glutamate synthase (NADPH) large chain: PKHYL_35640.
* L-Glutamine => L-Glutamate. 2 L-Glutamate + NADP+ <=> L-Glutamine + 2-Oxoglutarate + NADPH + H+ (R00114, EC 1.4.1.13). Catalysed by glutamate synthase (NADPH) large chain: PKHYL_35640.
* CO2 => HCO3-. HCO3- + H+ <=> CO2 + H2O (R10092, EC 4.2.1.1). Catalysed by carbonic anhydrase: cynT (PKHYL_03870).
* 2-Nitropropane => Nitrite. Ethylnitronate + Oxygen + Reduced FMN <=> Acetaldehyde + Nitrite + FMN + H2O (R00025, EC 1.13.12.16). Catalysed by nitronate monooxygenase: PKHYL_00410.

[Other genes on the map]
* PKHYL_11160: hypothetical protein [K02575]
